Fatty Acid Degradation in Escherichia coli IHE3034
Subsystem of Escherichia_47 (cgj-tang/MAMBO_MCMC_run), a genome-scale metabolic model of Escherichia coli IHE3034. It holds 5 reactions and 13 genes.
The model file names no subsystems; reactions are grouped by the subsystem or pathway that their identifiers have in BiGG, VMH, KEGG or MetaCyc, so a group may be only a fragment of its pathway.

- NAD + (S)-3-Hydroxybutyryl-CoA <-> NADH + H+ + Acetoacetyl-CoA in the cytosol_0. (S)-3-Hydroxybutanoyl-CoA:NAD+ oxidoreductase (EC 1.1.1.211, 1.1.1.35), encoded by (unknown gene and ((fig|714962.3.peg.4350) or (fig|714962.3.peg.2673))) or ((fig|714962.3.peg.4350) or (fig|714962.3.peg.2673)).
- 2 Acetyl-CoA <-> CoA + Acetoacetyl-CoA in the cytosol_0. Acetyl-CoA:acetyl-CoA C-acetyltransferase (EC 2.3.1.9), encoded by ((fig|714962.3.peg.4349) or (fig|714962.3.peg.2674)) or ((fig|714962.3.peg.2506) or (fig|714962.3.peg.3283)).
- NAD + 1-Alcohol <-> NADH + H+ + RCHO in the cytosol_0. primary_alcohol:NAD+ oxidoreductase (EC 1.1.1.1, 1.1.1.71), encoded by (fig|714962.3.peg.4073) or (fig|714962.3.peg.1668) or (fig|714962.3.peg.4379) or (fig|714962.3.peg.1418) or (fig|714962.3.peg.4816) or (fig|714962.3.peg.698) or (fig|714962.3.peg.329).
- (S)-3-Hydroxybutyryl-CoA <-> (R)-3-Hydroxybutanoyl-CoA in the cytosol_0. (S)-3-Hydroxybutanoyl-CoA 3-epimerase (EC 5.1.2.3), encoded by ((fig|714962.3.peg.4350) or (fig|714962.3.peg.2673)) or ((fig|714962.3.peg.2673) or (fig|714962.3.peg.4350)).
- (S)-3-Hydroxybutyryl-CoA <-> H2O + Crotonyl-CoA in the cytosol_0. (S)-3-Hydroxybutanoyl-CoA hydro-lyase (EC 4.2.1.-, 4.2.1.17, 4.2.1.55), encoded by (fig|714962.3.peg.2673) or (fig|714962.3.peg.4350).

Genes: fig|714962.3.peg.4350, fig|714962.3.peg.2673, fig|714962.3.peg.4349, fig|714962.3.peg.2674, fig|714962.3.peg.2506, fig|714962.3.peg.3283, fig|714962.3.peg.4073, fig|714962.3.peg.1668, fig|714962.3.peg.4379, fig|714962.3.peg.1418, fig|714962.3.peg.4816, fig|714962.3.peg.698, fig|714962.3.peg.329